Toluene degradation - Pantoea vagans FDAARGOS_160
KEGG pathway pagg00623
Organism: Pantoea vagans FDAARGOS_160 (Prokaryotes > Bacteria > Enterobacteria > Pantoea)
Genes are placed on KEGG's reference pathway by orthology. The organism may not use every step.
Class: Metabolism > Xenobiotics biodegradation and metabolism

[Reactions]
* 3-Chloro-2-methyldienelactone => 3-Chloro-2-methylmaleylacetate. 3-Chloro-2-methyldienelactone + H2O <=> 3-Chloro-2-methylmaleylacetate (R09220, EC 3.1.1.45). Catalysed by carboxymethylenebutenolidase: AL522_05260.
* 2-Chloro-5-methyl-cis-dienelactone => 2-Chloro-5-methylmaleylacetate. 2-Chloro-5-methyl-cis-dienelactone + H2O <=> 2-Chloro-5-methylmaleylacetate (R09222, EC 3.1.1.45). Catalysed by carboxymethylenebutenolidase: AL522_05260.
